# Lipoic acid metabolism - Dysgonomonas sp. HDW5B
KEGG pathway dyh00785
Organism: Dysgonomonas sp. HDW5B (Prokaryotes > Bacteria > Bacteroidota > Dysgonomonas)
Derived from the reference map by orthology, which does not show that the pathway is active here.
Only part of this genome's gene assignments is listed here.
Class: Metabolism > Metabolism of cofactors and vitamins

[Lipoic acid biosynthesis, plants and bacteria, octanoyl-ACP => dihydrolipoyl-E2/H (module M00881, complete in this genome)]
1. Octanoyl-[acp] => [Lipoyl-carrier protein E2]-N6-octanoyl-L-lysine. Octanoyl-[acp] + Lipoyl-carrier protein E2 <=> [Lipoyl-carrier protein E2]-N6-octanoyl-L-lysine + Acyl-carrier protein (R12427, EC 2.3.1.181). Catalysed by lipoyl(octanoyl) transferase: lipB (G7051_16560).
2. [Lipoyl-carrier protein E2]-N6-octanoyl-L-lysine => Enzyme N6-(dihydrolipoyl)lysine. [Lipoyl-carrier protein E2]-N6-octanoyl-L-lysine + [Fe-S] cluster scaffold protein carrying a [4Fe-4S]2+ cluster + 2 S-Adenosyl-L-methionine + 2 Reduced [2Fe-2S] ferredoxin + 8 H+ <=> Enzyme N6-(dihydrolipoyl)lysine + [Fe-S] cluster scaffold protein + 2 Hydrogen sulfide + 4 Fe2+ + 2 L-Methionine + 2 5'-Deoxyadenosine + 2 Oxidized [2Fe-2S] ferredoxin (R12423, EC 2.8.1.8). Catalysed by lipoyl synthase: lipA (G7051_16555).
3. From the substrate of step 1: Octanoyl-[acp] => [Glycine cleavage system H]-N6-octanoyl-L-lysine. Octanoyl-[acp] + Glycine cleavage system H <=> [Glycine cleavage system H]-N6-octanoyl-L-lysine + Acyl-carrier protein (R12428, EC 2.3.1.181). Catalysed by lipoyl(octanoyl) transferase: lipB.
4. [Glycine cleavage system H]-N6-octanoyl-L-lysine => Dihydrolipoylprotein. [Glycine cleavage system H]-N6-octanoyl-L-lysine + [Fe-S] cluster scaffold protein carrying a [4Fe-4S]2+ cluster + 2 S-Adenosyl-L-methionine + 2 Reduced [2Fe-2S] ferredoxin + 8 H+ <=> Dihydrolipoylprotein + [Fe-S] cluster scaffold protein + 2 Hydrogen sulfide + 4 Fe2+ + 2 L-Methionine + 2 5'-Deoxyadenosine + 2 Oxidized [2Fe-2S] ferredoxin (R12424, EC 2.8.1.8). Catalysed by lipoyl synthase: lipA.

[Glycine cleavage system (module M00621, complete in this genome)]
1. Glycine + Lipoylprotein <=> [Protein]-S8-aminomethyldihydrolipoyllysine + CO2 (R03425, EC 1.4.4.2). Catalysed by glycine cleavage system P protein (glycine dehydrogenase) subunit 1: G7051_00940; glycine cleavage system P protein (glycine dehydrogenase) subunit 2: G7051_00935.
2. [Protein]-S8-aminomethyldihydrolipoyllysine + Tetrahydrofolate <=> Dihydrolipoylprotein + 5,10-Methylenetetrahydrofolate + Ammonia (R04125, EC 2.1.2.10). Catalysed by glycine cleavage system T protein (aminomethyltransferase): gcvT (G7051_00950).
3. Dihydrolipoylprotein <=> Lipoylprotein. Dihydrolipoylprotein + NAD+ <=> Lipoylprotein + NADH + H+ (R03815, EC 1.8.1.4). Catalysed by dihydrolipoyl dehydrogenase: lpdA (G7051_00930).
4. From the substrate of step 2: Glycine + Tetrahydrofolate => Ammonia + 5,10-Methylenetetrahydrofolate. Glycine + Tetrahydrofolate + NAD+ <=> 5,10-Methylenetetrahydrofolate + Ammonia + CO2 + NADH + H+ (R01221, EC 1.4.1.27). Catalysed by glycine cleavage system P protein (glycine dehydrogenase) subunit 1: G7051_00940; glycine cleavage system P protein (glycine dehydrogenase) subunit 2: G7051_00935; dihydrolipoyl dehydrogenase: lpdA; glycine cleavage system T protein (aminomethyltransferase): gcvT; glycine cleavage system H protein: gcvH (G7051_00945).

[Further reactions]
- Enzyme N6-(dihydrolipoyl)lysine <=> Enzyme N6-(lipoyl)lysine. Enzyme N6-(dihydrolipoyl)lysine + NAD+ <=> Enzyme N6-(lipoyl)lysine + NADH + H+ (R07618, EC 1.8.1.4). Catalysed by dihydrolipoyl dehydrogenase: lpdA.
- Links Thiamin diphosphate + 3-Methyl-2-oxobutanoic acid and 2-Methyl-1-hydroxypropyl-ThPP. 3-Methyl-2-oxobutanoic acid + Thiamin diphosphate <=> 2-Methyl-1-hydroxypropyl-ThPP + CO2 (R07599, EC 1.2.4.4). Catalysed by 2-oxoisovalerate dehydrogenase E1 component: G7051_00915.
- Links 2-Methyl-1-hydroxypropyl-ThPP + Enzyme N6-(lipoyl)lysine and Thiamin diphosphate + [Dihydrolipoyllysine-residue (2-methylpropanoyl)transferase] S-(2-methylpropanoyl)dihydrolipoyllysine. 2-Methyl-1-hydroxypropyl-ThPP + Enzyme N6-(lipoyl)lysine <=> [Dihydrolipoyllysine-residue (2-methylpropanoyl)transferase] S-(2-methylpropanoyl)dihydrolipoyllysine + Thiamin diphosphate (R07600, EC 1.2.4.4). Catalysed by 2-oxoisovalerate dehydrogenase E1 component: G7051_00915.
- Links Thiamin diphosphate + 4-Methyl-2-oxopentanoate and 3-Methyl-1-hydroxybutyl-ThPP. 4-Methyl-2-oxopentanoate + Thiamin diphosphate <=> 3-Methyl-1-hydroxybutyl-ThPP + CO2 (R07601, EC 1.2.4.4). Catalysed by 2-oxoisovalerate dehydrogenase E1 component: G7051_00915.
- Links 3-Methyl-1-hydroxybutyl-ThPP + Enzyme N6-(lipoyl)lysine and Thiamin diphosphate + [Dihydrolipoyllysine-residue (2-methylpropanoyl)transferase] S-(3-methylbutanoyl)dihydrolipoyllysine. 3-Methyl-1-hydroxybutyl-ThPP + Enzyme N6-(lipoyl)lysine <=> [Dihydrolipoyllysine-residue (2-methylpropanoyl)transferase] S-(3-methylbutanoyl)dihydrolipoyllysine + Thiamin diphosphate (R07602, EC 1.2.4.4). Catalysed by 2-oxoisovalerate dehydrogenase E1 component: G7051_00915.
- Links Thiamin diphosphate + (S)-3-Methyl-2-oxopentanoic acid and 2-Methyl-1-hydroxybutyl-ThPP. (S)-3-Methyl-2-oxopentanoic acid + Thiamin diphosphate <=> 2-Methyl-1-hydroxybutyl-ThPP + CO2 (R07603, EC 1.2.4.4). Catalysed by 2-oxoisovalerate dehydrogenase E1 component: G7051_00915.
- Links 2-Methyl-1-hydroxybutyl-ThPP + Enzyme N6-(lipoyl)lysine and Thiamin diphosphate + [Dihydrolipoyllysine-residue (2-methylpropanoyl)transferase] S-(2-methylbutanoyl)dihydrolipoyllysine. 2-Methyl-1-hydroxybutyl-ThPP + Enzyme N6-(lipoyl)lysine <=> [Dihydrolipoyllysine-residue (2-methylpropanoyl)transferase] S-(2-methylbutanoyl)dihydrolipoyllysine + Thiamin diphosphate (R07604, EC 1.2.4.4). Catalysed by 2-oxoisovalerate dehydrogenase E1 component: G7051_00915.
- [Dihydrolipoyllysine-residue succinyltransferase] S-glutaryldihydrolipoyllysine => Enzyme N6-(dihydrolipoyl)lysine + Glutaryl-CoA. Glutaryl-CoA + Enzyme N6-(dihydrolipoyl)lysine <=> CoA + [Dihydrolipoyllysine-residue succinyltransferase] S-glutaryldihydrolipoyllysine (R02571, EC 2.3.1.61). Catalysed by 2-oxoglutarate dehydrogenase E2 component (dihydrolipoamide succinyltransferase): G7051_00920.
- [Dihydrolipoyllysine-residue succinyltransferase] S-succinyldihydrolipoyllysine => Succinyl-CoA + Enzyme N6-(dihydrolipoyl)lysine. Succinyl-CoA + Enzyme N6-(dihydrolipoyl)lysine <=> CoA + [Dihydrolipoyllysine-residue succinyltransferase] S-succinyldihydrolipoyllysine (R02570, EC 2.3.1.61). Catalysed by 2-oxoglutarate dehydrogenase E2 component (dihydrolipoamide succinyltransferase): G7051_00920.
- (R)-Lipoate => Lipoyl-AMP. ATP + (R)-Lipoate <=> Diphosphate + Lipoyl-AMP (R07770, EC 6.3.1.20). Catalysed by lipoate---protein ligase: G7051_00925, G7051_00955.
- Octanoic acid => [Lipoyl-carrier protein E2]-N6-octanoyl-L-lysine. ATP + Octanoic acid + Lipoyl-carrier protein E2 <=> [Lipoyl-carrier protein E2]-N6-octanoyl-L-lysine + AMP + Diphosphate (R12429, EC 6.3.1.20). Catalysed by lipoate---protein ligase: G7051_00925, G7051_00955.
- (R)-Lipoate => Lipoylprotein. ATP + (R)-Lipoate + Glycine cleavage system H <=> Lipoylprotein + AMP + Diphosphate (R12433, EC 6.3.1.20). Catalysed by lipoate---protein ligase: G7051_00925, G7051_00955.
- Dihydrolipoate => Dihydrolipoyl-AMP. ATP + Dihydrolipoate <=> Dihydrolipoyl-AMP + Diphosphate (R12434). Catalysed by lipoate---protein ligase: G7051_00925, G7051_00955.
- (R)-Lipoate => Enzyme N6-(lipoyl)lysine. ATP + (R)-Lipoate + Lipoyl-carrier protein E2 <=> Enzyme N6-(lipoyl)lysine + AMP + Diphosphate (R12449, EC 6.3.1.20). Catalysed by lipoate---protein ligase: G7051_00925, G7051_00955.

[Modules complete in this genome]
- Glycine cleavage system (M00621)
- Pyruvate oxidation, pyruvate => acetyl-CoA (M00307)
- Lipoic acid biosynthesis, plants and bacteria, octanoyl-ACP => dihydrolipoyl-E2/H (M00881)
